EMBL GEMs Numidum massiliense mt3: Amino Acid Metabolism
Organism: Numidum massiliense mt3
3 reactions and 4 genes.
The model file names no subsystems; reactions are grouped by the subsystem or pathway that their identifiers have in BiGG, VMH, KEGG or MetaCyc, so a group may be only a fragment of its pathway.

1. L-alanine dehydrogenase, EC 1.4.1.1
   L-Alanine + H2O + NAD+ → H+ + NADH + Ammonium + Pyruvate  (cytosol)
   Genes: WP_054949545.1

2. Ornithine transacetylase, EC 2.3.1.35
   N2-Acetyl-L-ornithine + L-Glutamate ⇌ N-Acetyl-L-glutamate + Ornithine  (cytosol)
   Genes: WP_054951431.1 or WP_082415970.1

3. Phenylacetate-CoA ligase (hydroxyphenylacetate), EC 6.2.1.-
   ATP + CoA + 4-Hydroxyphenylacetate → AMP + Diphosphate + 4 Hydroxyphenylacetyl CoA C29H42N7O18P3S  (cytosol)
   Genes: WP_054951443.1

Genes: WP_054949545.1, WP_054951431.1, WP_082415970.1, WP_054951443.1